Starch and sucrose metabolism in Eubacterium rectale DSM 17629
Subsystem of Path2Models BMID000000142384, a genome-scale metabolic model of Eubacterium rectale DSM 17629. It holds 22 reactions and 28 genes.
The model assigns no subsystems; reactions are grouped by the KEGG pathway of their KEGG reaction, so a group may be only a fragment of its pathway. Arrows are two-way because the pipeline did not curate directions.

reaction | equation | compartment | EC | gene rule | PMID
alpha-D-Glucose 6-phosphate ketol-isomerase | beta-D-fructofuranose 6-phosphate(2-) ⇌ alpha-D-glucose 6-phosphate(2-) | intracellular | 5.3.1.9 | EUR_31320 | -
alpha-D-Glucose 1-phosphate 1,6-phosphomutase | alpha-D-glucose 6-phosphate(2-) ⇌ alpha-D-glucose 1-phosphate(2-) | intracellular | 5.4.2.10, 5.4.2.2, 5.4.2.5, 5.4.2.6, 5.4.2.8 | EUR_25390 | -
ATP:alpha-D-glucose-1-phosphate adenylyltransferase | H(+) + ATP + alpha-D-glucose 1-phosphate(2-) ⇌ diphosphate(3-) + ADP-D-glucose | intracellular | 2.7.7.27 | EUR_01030 or EUR_01040 or EUR_17860 or EUR_17870 | -
ADP-glucose:1,4-alpha-D-glucan 4-alpha-D-glucosyltransferase | linear maltodextrin + ADP ⇌ ADP-D-glucose + linear maltodextrin | intracellular | 2.4.1.21 | EUR_16230 or EUR_17450 | -
1,4-alpha-D-Glucan:1,4-alpha-D-glucan 6-alpha-D-(1,4-alpha-D-glucano)-transferase | linear maltodextrin ⇌ starch | intracellular | 2.4.1.18 | EUR_28650 | -
1,4-alpha-D-Glucan:orthophosphate alpha-D-glucosyltransferase | linear maltodextrin + alpha-D-glucose 1-phosphate(2-) ⇌ starch + phosphate | intracellular | 2.4.1.1 | EUR_20850 or EUR_27100 | -
1,4-alpha-D-Glucan glucohydrolase | starch + H2O ⇌ starch + alpha-D-glucose | intracellular | 3.2.1.10, 3.2.1.3 | EUR_19480 | -
R09995 | alpha,alpha-trehalose ⇌ starch | intracellular | - | EUR_08140 or EUR_14030 | -
ATP:alpha-D-glucose 6-phosphotransferase | H(+) + alpha-D-glucose 6-phosphate(2-) + ADP ⇌ ATP + alpha-D-glucose | intracellular | 2.7.1.1, 2.7.1.2 | EUR_08420 | -
sucrose alpha-glucohydrolase | sucrose + H2O ⇌ beta-D-fructofuranose + alpha-D-glucose | intracellular | 3.2.1.20, 3.2.1.21, 3.2.1.22, 3.2.1.26, 3.2.1.48 | EUR_01450 or EUR_25550 or EUR_31590 or EUR_31800 | -
D-Glucoside glucohydrolase | H2O + D-glucoside ⇌ a primary alcohol + alpha-D-glucose | intracellular | 3.2.1.21 | EUR_17040 or EUR_20760 or EUR_24580 | -
maltose glucohydrolase | maltose + H2O ⇌ 2 alpha-D-glucose | intracellular | 3.2.1.20 | EUR_01450 or EUR_25550 or EUR_14230 | -
Isomaltose 6-alpha-D-glucanohydrolase | H2O + isomaltose ⇌ D-glucopyranose + alpha-D-glucose | intracellular | 3.2.1.10, 3.2.1.21 | EUR_19480 | -
alpha-D-Glucose 6-phosphate phosphohydrolase | H2O + alpha-D-glucose 6-phosphate(2-) ⇌ phosphate + alpha-D-glucose | intracellular | 3.1.3.9 | EUR_08420 | -
1,4-alpha-D-Glucan:1,4-alpha-D-glucan 4-alpha-D-glycosyltransferase | maltose ⇌ D-glucopyranose + linear maltodextrin | intracellular | 2.4.1.25 | EUR_14230 or EUR_01450 or EUR_25550 | -
ATP:D-fructose 6-phosphotransferase | H(+) + ADP + beta-D-fructofuranose 6-phosphate(2-) ⇌ beta-D-fructofuranose + ATP | intracellular | 2.7.1.1, 2.7.1.4 | EUR_10400 or EUR_31600 | -
Sucrose 6-phosphate fructohydrolase | H2O + Sucrose 6-phosphate ⇌ beta-D-fructofuranose + alpha-D-glucose 6-phosphate(2-) | intracellular | 3.2.1.26, 3.2.1.- | EUR_31590 or EUR_31800 | -
sucrose:phosphate alpha-D-glucosyltransferase | sucrose + phosphate ⇌ beta-D-fructofuranose + alpha-D-glucose 1-phosphate(2-) | intracellular | 2.4.1.7 | EUR_01360 | -
1,4-beta-D-Glucan glucohydrolase | H2O + Cellulose ⇌ beta-D-glucose + Cellulose | intracellular | 3.2.1.21 | EUR_17040 or EUR_20760 or EUR_24580 | -
cellobiose glucohydrolase | H2O + cellobiose ⇌ 2 beta-D-glucose | intracellular | 3.2.1.21 | EUR_17040 or EUR_20760 or EUR_24580 | -
1,4-(1,3;1,4)-beta-D-Glucan 4-glucanohydrolase | H2O + Cellulose ⇌ cellobiose + Cellulose | intracellular | 3.2.1.4, 3.2.1.91 | EUR_02280 | -
D-xylose xylohydrolase | H2O + 1,4-beta-D-Xylan ⇌ D-xylose + 1,4-beta-D-Xylan | intracellular | 3.2.1.37 | EUR_20740 | -